YL44 (AGStecher/OMM12-Resource): pyridoxal 5'-phosphate salvage I
Organism: Akkermansia muciniphila
5 reactions and 1 gene.

1. Pyridoxamine-5'-phosphate:oxygen oxidoreductase (deaminating) (rxn00208_c0), EC 1.4.3.5
   H2O + O2 + Pyridoxamine phosphate => H2O2 + NH3 + Pyridoxal phosphate  (cytosol)
   Genes: QQR33408_1

2. pyridoxine 5'-phosphate oxidase (anaerboic (rxn09071_c0), EC 1.4.3.5
   NAD + Pyridoxine phosphate <=> H+ + NADH + Pyridoxal phosphate  (cytosol)
   Genes: QQR33408_1

3. Pyridoxine 5-phosphate:oxygen oxidoreductase (deaminating) (rxn00209_c0), EC 1.4.3.5
   O2 + Pyridoxine phosphate => H2O2 + Pyridoxal phosphate  (cytosol)
   Genes: QQR33408_1

4. Pyridoxamine:oxygen oxidoreductase (deaminating) (rxn01251_c0), EC 1.4.3.5
   H2O + O2 + PM => H2O2 + NH3 + Pyridoxal  (cytosol)
   Genes: QQR33408_1

5. Pyridoxine:oxygen oxidoreductase (deaminating) (rxn01252_c0), EC 1.4.3.5
   O2 + Pyridoxol => H2O2 + Pyridoxal  (cytosol)
   Genes: QQR33408_1